Membrane Lipid Metabolism in an organism or community that the file does not name
Subsystem of EColiCore2 (ECC2) (SysBioChalmers/GEM2CB_model), a genome-scale metabolic model of an organism or community that the file does not name. It holds 31 reactions.
The model file names no subsystems; reactions are grouped by the subsystem or pathway that their identifiers have in BiGG, VMH, KEGG or MetaCyc, so a group may be only a fragment of its pathway.

1. Acetyl-CoA C-acetyltransferase (ACACT1r), EC 2.3.1.9
   2 Acetyl-CoA ⇌ Acetoacetyl-CoA + CoenzymeA  (cytosol)

2. 3-hydroxyacyl-CoA dehydrogenase (acetoacetyl-CoA) (HACD1), EC 1.1.1.35
   Acetoacetyl-CoA + H+ + Nicotinamideadeninedinucleotide-reduced ⇌ (S)-3-Hydroxybutanoyl-CoA + Nicotinamideadeninedinucleotide  (cytosol)

3. 3-hydroxyacyl-CoA dehydratase (3-hydroxybutanoyl-CoA) (ECOAH1), EC 4.2.1.150, 4.2.1.17, 4.2.1.55
   (S)-3-Hydroxybutanoyl-CoA ⇌ Crotonoyl-CoA + H2O  (cytosol)

4. Acyl-CoA dehydrogenase (butanoyl-CoA) (ACOAD1f), EC 1.3.3.6, 1.3.8.1, 1.3.8.7
   Butanoyl-CoA + Flavinadeninedinucleotideoxidized ⇌ Crotonoyl-CoA + Flavinadeninedinucleotidereduced  (cytosol)

5. Acyl-CoA dehydrogenase (hexanoyl-CoA) (ACOAD2f), EC 1.3.99.3
   Flavinadeninedinucleotideoxidized + Hexanoyl-CoA(n-C6:0CoA) ⇌ Flavinadeninedinucleotidereduced + trans-Hex-2-enoyl-CoA  (cytosol)

6. Acyl-CoA dehydrogenase (octanoyl-CoA) (ACOAD3f), EC 1.3.3.6, 1.3.8.7, 1.3.8.8
   Flavinadeninedinucleotideoxidized + Octanoyl-CoA(n-C8:0CoA) ⇌ Flavinadeninedinucleotidereduced + trans-Oct-2-enoyl-CoA  (cytosol)

7. Acyl-CoA dehydrogenase (decanoyl-CoA) (ACOAD4f), EC 1.3.99.3
   Decanoyl-CoA(n-C10:0CoA) + Flavinadeninedinucleotideoxidized ⇌ trans-Dec-2-enoyl-CoA + Flavinadeninedinucleotidereduced  (cytosol)

8. 3-hydroxyacyl-CoA dehydratase (3-hydroxydecanoyl-CoA) (ECOAH4), EC 4.2.1.17, 4.2.1.74
   (S)-3-Hydroxydecanoyl-CoA ⇌ trans-Dec-2-enoyl-CoA + H2O  (cytosol)

9. Acyl-CoA dehydrogenase (dodecanoyl-CoA) (ACOAD5f), EC 1.3.3.6, 1.3.8.7, 1.3.8.8
   Dodecanoyl-CoA(n-C12:0CoA) + Flavinadeninedinucleotideoxidized ⇌ trans-Dodec-2-enoyl-CoA + Flavinadeninedinucleotidereduced  (cytosol)

10. 3-hydroxyacyl-CoA dehydratase (3-hydroxydodecanoyl-CoA) (ECOAH5), EC 4.2.1.17, 4.2.1.74
   (S)-3-Hydroxydodecanoyl-CoA ⇌ trans-Dodec-2-enoyl-CoA + H2O  (cytosol)

11. Acyl-CoA dehydrogenase (tetradecanoyl-CoA) (ACOAD6f), EC 1.3.3.6, 1.3.8.7, 1.3.8.8
   Flavinadeninedinucleotideoxidized + Tetradecanoyl-CoA(n-C14:0CoA) ⇌ Flavinadeninedinucleotidereduced + trans-Tetradec-2-enoyl-CoA  (cytosol)

12. Acyl-CoA dehydrogenase (hexadecanoyl-CoA) (ACOAD7f), EC 1.3.3.6, 1.3.8.7, 1.3.8.8
   Flavinadeninedinucleotideoxidized + Palmitoyl-CoA(n-C16:0CoA) ⇌ Flavinadeninedinucleotidereduced + trans-Hexadec-2-enoyl-CoA  (cytosol)

13. 3-cis-2-trans-enoyl-CoA isomerase (CTECOAI7), EC 5.3.3.8
   Hexadecenoyl-CoA(n-C16:1CoA) ⇌ trans-Hexadec-2-enoyl-CoA  (cytosol)

14. 3-hydroxyacyl-CoA dehydratase (3-hydroxyhexadecanoyl-CoA) (ECOAH7), EC 4.2.1.17, 4.2.1.74
   (S)-3-Hydroxyhexadecanoyl-CoA ⇌ H2O + trans-Hexadec-2-enoyl-CoA  (cytosol)

15. 3-hydroxyacyl-CoA dehydratase (3-hydroxytetradecanoyl-CoA) (ECOAH6), EC 4.2.1.17, 4.2.1.74
   (S)-3-Hydroxytetradecanoyl-CoA ⇌ H2O + trans-Tetradec-2-enoyl-CoA  (cytosol)

16. 3-hydroxyacyl-CoA dehydratase (3-hydroxyoctanoyl-CoA) (ECOAH3), EC 4.2.1.17, 4.2.1.74
   (S)-3-Hydroxyoctanoyl-CoA ⇌ H2O + trans-Oct-2-enoyl-CoA  (cytosol)

17. 3-hydroxyacyl-CoA dehydratase (3-hydroxyhexanoyl-CoA) (ECOAH2), EC 4.2.1.17, 4.2.1.74
   (S)-3-Hydroxyhexanoyl-CoA ⇌ H2O + trans-Hex-2-enoyl-CoA  (cytosol)

18. 3-hydroxyacyl-CoA dehydrogenase (3-oxohexanoyl-CoA) (HACD2), EC 1.1.1.211, 1.1.1.35
   3-Oxohexanoyl-CoA + H+ + Nicotinamideadeninedinucleotide-reduced ⇌ (S)-3-Hydroxyhexanoyl-CoA + Nicotinamideadeninedinucleotide  (cytosol)

19. 3-hydroxyacyl-CoA dehydrogenase (3-oxooctanoyl-CoA) (HACD3), EC 1.1.1.211, 1.1.1.35
   3-Oxooctanoyl-CoA + H+ + Nicotinamideadeninedinucleotide-reduced ⇌ (S)-3-Hydroxyoctanoyl-CoA + Nicotinamideadeninedinucleotide  (cytosol)

20. 3-hydroxyacyl-CoA dehydrogenase (3-oxodecanoyl-CoA) (HACD4), EC 1.1.1.211, 1.1.1.35
   3-Oxodecanoyl-CoA + H+ + Nicotinamideadeninedinucleotide-reduced ⇌ (S)-3-Hydroxydecanoyl-CoA + Nicotinamideadeninedinucleotide  (cytosol)

21. 3-hydroxyacyl-CoA dehydrogenase (3-oxododecanoyl-CoA) (HACD5), EC 1.1.1.211, 1.1.1.35
   3-Oxododecanoyl-CoA + H+ + Nicotinamideadeninedinucleotide-reduced ⇌ (S)-3-Hydroxydodecanoyl-CoA + Nicotinamideadeninedinucleotide  (cytosol)

22. 3-hydroxyacyl-CoA dehydrogenase (3-oxotetradecanoyl-CoA) (HACD6), EC 1.1.1.211, 1.1.1.35
   3-Oxotetradecanoyl-CoA + H+ + Nicotinamideadeninedinucleotide-reduced ⇌ (S)-3-Hydroxytetradecanoyl-CoA + Nicotinamideadeninedinucleotide  (cytosol)

23. 3-hydroxyacyl-CoA dehydrogenase (3-oxohexadecanoyl-CoA) (HACD7), EC 1.1.1.211, 1.1.1.35
   3-Oxohexadecanoyl-CoA + H+ + Nicotinamideadeninedinucleotide-reduced ⇌ (S)-3-Hydroxyhexadecanoyl-CoA + Nicotinamideadeninedinucleotide  (cytosol)

24. Acetyl-CoA C-acyltransferase (butanoyl-CoA) (r) (ACACT2r), EC 2.3.1.16, 2.3.1.9
   Acetyl-CoA + Butanoyl-CoA ⇌ 3-Oxohexanoyl-CoA + CoenzymeA  (cytosol)

25. Acetyl-CoA C-acyltransferase (hexanoyl-CoA) (r) (ACACT3r), EC 2.3.1.9
   Acetyl-CoA + Hexanoyl-CoA(n-C6:0CoA) ⇌ 3-Oxooctanoyl-CoA + CoenzymeA  (cytosol)

26. Acetyl-CoA C-acyltransferase (octanoyl-CoA) (r) (ACACT4r), EC 2.3.1.16, 2.3.1.9
   Acetyl-CoA + Octanoyl-CoA(n-C8:0CoA) ⇌ 3-Oxodecanoyl-CoA + CoenzymeA  (cytosol)

27. Acetyl-CoA C-acyltransferase (decanoyl-CoA) (r) (ACACT5r), EC 2.3.1.9
   Acetyl-CoA + Decanoyl-CoA(n-C10:0CoA) ⇌ 3-Oxododecanoyl-CoA + CoenzymeA  (cytosol)

28. Acetyl-CoA C-acyltransferase (dodecanoyl-CoA) (r) (ACACT6r), EC 2.3.1.16, 2.3.1.9
   Acetyl-CoA + Dodecanoyl-CoA(n-C12:0CoA) ⇌ 3-Oxotetradecanoyl-CoA + CoenzymeA  (cytosol)

29. Acetyl-CoA C-acyltransferase (tetradecanoyl-CoA) (r) (ACACT7r), EC 2.3.1.155, 2.3.1.16, 2.3.1.9
   Acetyl-CoA + Tetradecanoyl-CoA(n-C14:0CoA) ⇌ 3-Oxohexadecanoyl-CoA + CoenzymeA  (cytosol)

30. Malonyl-CoA-ACP transacylase (MCOATA), EC 2.3.1.-, 2.3.1.0, 2.3.1.39
   acylcarrierprotein + Malonyl-CoA ⇌ CoenzymeA + Malonyl-[acyl-carrierprotein]  (cytosol)

31. Acetyl-CoA carboxylase (ACCOAC), EC 6.4.1.2
   Acetyl-CoA + ATP + Bicarbonate → ADP + H+ + Malonyl-CoA + Phosphate  (cytosol)